One subsystem of G2R14 (sirno/niche_expansion_data), a genome-scale metabolic model of an organism or community that the file does not name: 6 reactions and 6 genes.
The model file names no subsystems; reactions are grouped by the subsystem or pathway that their identifiers have in BiGG, VMH, KEGG or MetaCyc, so a group may be only a fragment of its pathway.

1. Fatty acid  CoA ligase  hexadecanoate, EC 6.2.1.3
   ATP + CoA + Hexadecanoate (n-C16:0) → AMP + Palmitoyl-CoA (n-C16:0CoA) + Diphosphate  (cytosol)
   Genes: SEED_fig_6666666_304744_peg_1622 or SEED_fig_6666666_304744_peg_269 or SEED_fig_6666666_304744_peg_3069 or SEED_fig_6666666_304744_peg_3482 or SEED_fig_6666666_304744_peg_3779 or SEED_fig_6666666_304744_peg_794

2. Fatty acid  CoA ligase  hexadecenoate
   ATP + CoA + Hexadecenoate (n-C16:1) → AMP + Hexadecenoyl-CoA (n-C16:1CoA) + Diphosphate  (cytosol)
   Genes: SEED_fig_6666666_304744_peg_269 or SEED_fig_6666666_304744_peg_3069 or SEED_fig_6666666_304744_peg_3482 or SEED_fig_6666666_304744_peg_794

3. Fatty acid  CoA ligase  octadecanoate, EC 6.2.1.3
   ATP + CoA + Octadecanoate (n-C18:0) → AMP + Diphosphate + Stearoyl-CoA (n-C18:0CoA)  (cytosol)
   Genes: SEED_fig_6666666_304744_peg_269

4. Fatty acid  CoA ligase  octadecenoate
   ATP + CoA + Octadecenoate (n-C18:1) → AMP + Octadecenoyl-CoA (n-C18:1CoA) + Diphosphate  (cytosol)
   Genes: SEED_fig_6666666_304744_peg_269 or SEED_fig_6666666_304744_peg_3069 or SEED_fig_6666666_304744_peg_3482 or SEED_fig_6666666_304744_peg_794

5. Fatty-acid--CoA ligase
   ATP + CoA + Arachidic acid → AMP + Diphosphate + Arachidyl coenzyme A  (cytosol)
   Genes: SEED_fig_6666666_304744_peg_269

6. Fatty-acid--CoA ligase (octanoate), EC 6.2.1.3
   ATP + CoA + Octanoate (n-C8:0) → AMP + Octanoyl-CoA (n-C8:0CoA) + Diphosphate  (cytosol)
   Genes: SEED_fig_6666666_304744_peg_269

Subsystem: Fatty acid activation